# Metabolic pathways - Buchnera aphidicola G002 (Myzus persicae) (part 2 of 3)
KEGG pathway bapg01100
Organism: Buchnera aphidicola G002 (Myzus persicae) (Prokaryotes > Bacteria > Enterobacteria > Buchnera)
Genes are placed on KEGG's reference pathway by orthology. The organism may not use every step.

[Lipoic acid biosynthesis, plants and bacteria, octanoyl-ACP => dihydrolipoyl-E2/H (module M00881, complete in this genome)]
2) [Lipoyl-carrier protein E2]-N6-octanoyl-L-lysine <=> Enzyme N6-(dihydrolipoyl)lysine. [Lipoyl-carrier protein E2]-N6-octanoyl-L-lysine + [Fe-S] cluster scaffold protein carrying a [4Fe-4S]2+ cluster + 2 S-Adenosyl-L-methionine + 2 Reduced [2Fe-2S] ferredoxin + 8 H+ <=> Enzyme N6-(dihydrolipoyl)lysine + [Fe-S] cluster scaffold protein + 2 Hydrogen sulfide + 4 Fe2+ + 2 L-Methionine + 2 5'-Deoxyadenosine + 2 Oxidized [2Fe-2S] ferredoxin (R12423, EC 2.8.1.8). Catalysed by lipoyl synthase: lipa (BUMPG002_CDS00328).
3) From the substrate of step 1: Octanoyl-[acp] <=> [Glycine cleavage system H]-N6-octanoyl-L-lysine. Octanoyl-[acp] + Glycine cleavage system H <=> [Glycine cleavage system H]-N6-octanoyl-L-lysine + Acyl-carrier protein (R12428, EC 2.3.1.181). Catalysed by lipoyl(octanoyl) transferase: lipb.
4) [Glycine cleavage system H]-N6-octanoyl-L-lysine <=> Dihydrolipoylprotein. [Glycine cleavage system H]-N6-octanoyl-L-lysine + [Fe-S] cluster scaffold protein carrying a [4Fe-4S]2+ cluster + 2 S-Adenosyl-L-methionine + 2 Reduced [2Fe-2S] ferredoxin + 8 H+ <=> Dihydrolipoylprotein + [Fe-S] cluster scaffold protein + 2 Hydrogen sulfide + 4 Fe2+ + 2 L-Methionine + 2 5'-Deoxyadenosine + 2 Oxidized [2Fe-2S] ferredoxin (R12424, EC 2.8.1.8). Catalysed by lipoyl synthase: lipa.

[Arginine biosynthesis, ornithine => arginine (module M00844, complete in this genome)]
1) Carbamoyl phosphate + L-Ornithine <=> L-Citrulline. Carbamoyl phosphate + L-Ornithine <=> Orthophosphate + L-Citrulline (R01398, EC 2.1.3.3). Catalysed by ornithine carbamoyltransferase: argf (BUMPG002_CDS00229).
2) L-Citrulline + L-Aspartate <=> N-(L-Arginino)succinate. ATP + L-Citrulline + L-Aspartate <=> AMP + Diphosphate + N-(L-Arginino)succinate (R01954, EC 6.3.4.5). Catalysed by argininosuccinate synthase: argg (BUMPG002_CDS00541).
3) N-(L-Arginino)succinate <=> L-Arginine + Fumarate. N-(L-Arginino)succinate <=> Fumarate + L-Arginine (R01086, EC 4.3.2.1). Catalysed by argininosuccinate lyase: argh (BUMPG002_CDS00540).

[Cysteine biosynthesis, serine => cysteine (module M00021, complete in this genome)]
1) L-Serine <=> O-Acetyl-L-serine. L-Serine + Acetyl-CoA <=> O-Acetyl-L-serine + CoA (R00586, EC 2.3.1.30). Catalysed by serine O-acetyltransferase: cyse (BUMPG002_CDS00537).
2) O-Acetyl-L-serine + Hydrogen sulfide <=> L-Cysteine. O-Acetyl-L-serine + Hydrogen sulfide <=> L-Cysteine + Acetate (R00897, EC 2.5.1.47). Catalysed by cysteine synthase: cysk (BUMPG002_CDS00525).

[Glutathione biosynthesis, glutamate => glutathione (module M00118, complete in this genome)]
1) L-Glutamate <=> gamma-L-Glutamyl-L-cysteine. ATP + L-Glutamate + L-Cysteine <=> ADP + Orthophosphate + gamma-L-Glutamyl-L-cysteine (R00894, EC 6.3.2.2). Catalysed by glutamate---cysteine ligase: gsha (BUMPG002_CDS00192).
2) gamma-L-Glutamyl-L-cysteine <=> Glutathione. ATP + gamma-L-Glutamyl-L-cysteine + Glycine <=> ADP + Orthophosphate + Glutathione (R00497, EC 6.3.2.3). Catalysed by glutathione synthase: gshb (BUMPG002_CDS00056).

[Phosphate acetyltransferase-acetate kinase pathway, acetyl-CoA => acetate (module M00579, complete in this genome)]
1) Acetyl-CoA <=> Acetyl phosphate. Acetyl-CoA + Orthophosphate <=> CoA + Acetyl phosphate (R00230, EC 2.3.1.8). Catalysed by phosphate acetyltransferase: pta (BUMPG002_CDS00420).
2) Acetyl phosphate <=> Acetate. ATP + Acetate <=> ADP + Acetyl phosphate (R00315, EC 2.7.2.1). Catalysed by acetate kinase: acka (BUMPG002_CDS00421).

[Reductive pentose phosphate cycle (Calvin cycle) (module M00165, partly present)]
1) CO2 + D-Ribulose 1,5-bisphosphate <=> 3-Phospho-D-glycerate. Reaction R00024. No gene is listed for this step.
2) 3-Phospho-D-glycerate <=> 3-Phospho-D-glyceroyl phosphate. Reaction R01512 (pgk), as in step 3 of module M00002.
3) 3-Phospho-D-glyceroyl phosphate <=> D-Glyceraldehyde 3-phosphate. Reaction R01061 (gapa), as in step 2 of module M00002.
4) D-Glyceraldehyde 3-phosphate <=> Glycerone phosphate. Reaction R01015 (tpia), as in step 1 of module M00002.
5) D-Glyceraldehyde 3-phosphate + Glycerone phosphate <=> D-Fructose 1,6-bisphosphate. D-Fructose 1,6-bisphosphate <=> Glycerone phosphate + D-Glyceraldehyde 3-phosphate (R01068, EC 4.1.2.13). Catalysed by fructose-bisphosphate aldolase, class II: fba (BUMPG002_CDS00148).
6) D-Fructose 1,6-bisphosphate <=> D-Fructose 6-phosphate. Reaction R00762. No gene is listed for this step.
7) D-Fructose 6-phosphate + D-Glyceraldehyde 3-phosphate <=> D-Erythrose 4-phosphate + D-Xylulose 5-phosphate. Reaction R01067 (tktb), as in step 8 of module M00004.
8) D-Erythrose 4-phosphate + Glycerone phosphate <=> Sedoheptulose 1,7-bisphosphate. Sedoheptulose 1,7-bisphosphate <=> Glycerone phosphate + D-Erythrose 4-phosphate (R01829, EC 4.1.2.13). Catalysed by fructose-bisphosphate aldolase, class II: fba.
9) From the product of step 7: D-Erythrose 4-phosphate + D-Fructose 6-phosphate <=> Sedoheptulose 7-phosphate + D-Glyceraldehyde 3-phosphate. Reaction R08575 (tala), as in step 7 of module M00004.
10) From the product of step 8: Sedoheptulose 1,7-bisphosphate <=> Sedoheptulose 7-phosphate. Reaction R01845. No gene is listed for this step.
11) Sedoheptulose 7-phosphate + D-Glyceraldehyde 3-phosphate <=> D-Ribose 5-phosphate + D-Xylulose 5-phosphate. Reaction R01641 (tktb), as in step 6 of module M00004.
12) D-Ribose 5-phosphate <=> D-Ribulose 5-phosphate. Reaction R01056 (rpia), as in step 5 of module M00004.
13) From the product of step 11: D-Xylulose 5-phosphate <=> D-Ribulose 5-phosphate. Reaction R01529 (rpe), as in step 4 of module M00004.
14) D-Ribulose 5-phosphate <=> D-Ribulose 1,5-bisphosphate. Reaction R01523. No gene is listed for this step.

[Valine/isoleucine biosynthesis, pyruvate => valine / 2-oxobutanoate => isoleucine (module M00019, partly present)]
1) Pyruvate <=> (S)-2-Acetolactate. (S)-2-Acetolactate + CO2 <=> 2 Pyruvate (R00226, EC 2.2.1.6). Catalysed by acetolactate synthase I/II/III large subunit: ilvi (BUMPG002_CDS00369); acetolactate synthase I/III small subunit: ilvh (BUMPG002_CDS00370).
2) (S)-2-Acetolactate <=> 3-Hydroxy-3-methyl-2-oxobutanoic acid (R05071, EC 1.1.1.86). Catalysed by ketol-acid reductoisomerase: ilvc (BUMPG002_CDS00009).
3) 3-Hydroxy-3-methyl-2-oxobutanoic acid => (R)-2,3-Dihydroxy-3-methylbutanoate. (R)-2,3-Dihydroxy-3-methylbutanoate + NADP+ <=> 3-Hydroxy-3-methyl-2-oxobutanoic acid + NADPH + H+ (R04440, EC 1.1.1.86). Catalysed by ketol-acid reductoisomerase: ilvc.
  Alternative to steps 2-3: (S)-2-Acetolactate => (R)-2,3-Dihydroxy-3-methylbutanoate. (R)-2,3-Dihydroxy-3-methylbutanoate + NADP+ <=> (S)-2-Acetolactate + NADPH + H+ (R04439, EC 1.1.1.86). Catalysed by ketol-acid reductoisomerase: ilvc.
4) (R)-2,3-Dihydroxy-3-methylbutanoate <=> 3-Methyl-2-oxobutanoic acid. (R)-2,3-Dihydroxy-3-methylbutanoate <=> 3-Methyl-2-oxobutanoic acid + H2O (R04441, EC 4.2.1.9). Catalysed by dihydroxy-acid dehydratase: ilvd (BUMPG002_CDS00008).
5) 3-Methyl-2-oxobutanoic acid <=> L-Valine. Reaction R01214. No gene is listed for this step.
6) New starting compound: 2-Oxobutanoate <=> (S)-2-Aceto-2-hydroxybutanoate. Pyruvate + 2-Oxobutanoate <=> (S)-2-Aceto-2-hydroxybutanoate + CO2 (R08648, EC 2.2.1.6). Catalysed by acetolactate synthase I/II/III large subunit: ilvi; acetolactate synthase I/III small subunit: ilvh.
7) (S)-2-Aceto-2-hydroxybutanoate <=> (R)-3-Hydroxy-3-methyl-2-oxopentanoate (R05069, EC 1.1.1.86). Catalysed by ketol-acid reductoisomerase: ilvc.
8) (R)-3-Hydroxy-3-methyl-2-oxopentanoate => (R)-2,3-Dihydroxy-3-methylpentanoate. (R)-2,3-Dihydroxy-3-methylpentanoate + NADP+ <=> (R)-3-Hydroxy-3-methyl-2-oxopentanoate + NADPH + H+ (R05068, EC 1.1.1.86). Catalysed by ketol-acid reductoisomerase: ilvc.
9) (R)-2,3-Dihydroxy-3-methylpentanoate <=> (S)-3-Methyl-2-oxopentanoic acid. (R)-2,3-Dihydroxy-3-methylpentanoate <=> (S)-3-Methyl-2-oxopentanoic acid + H2O (R05070, EC 4.2.1.9). Catalysed by dihydroxy-acid dehydratase: ilvd.
10) (S)-3-Methyl-2-oxopentanoic acid <=> L-Isoleucine. Reaction R02199. No gene is listed for this step.

[Riboflavin biosynthesis, plants and bacteria, GTP => riboflavin/FMN/FAD (module M00125, partly present)]
1) GTP <=> 2,5-Diamino-6-(5-phospho-D-ribosylamino)pyrimidin-4(3H)-one. GTP + 4 H2O <=> Formate + 2,5-Diamino-6-(5-phospho-D-ribosylamino)pyrimidin-4(3H)-one + 2 Orthophosphate (R00425, EC 3.5.4.25). Catalysed by GTP cyclohydrolase II: riba (BUMPG002_CDS00326).
2) 2,5-Diamino-6-(5-phospho-D-ribosylamino)pyrimidin-4(3H)-one <=> 5-Amino-6-(5'-phosphoribosylamino)uracil. 2,5-Diamino-6-(5-phospho-D-ribosylamino)pyrimidin-4(3H)-one + H2O <=> 5-Amino-6-(5'-phosphoribosylamino)uracil + Ammonia (R03459, EC 3.5.4.26). Catalysed by diaminohydroxyphosphoribosylaminopyrimidine deaminase: ribd1 (BUMPG002_CDS00139).
3) 5-Amino-6-(5'-phosphoribosylamino)uracil <=> 5-Amino-6-(5'-phospho-D-ribitylamino)uracil. 5-Amino-6-(5'-phospho-D-ribitylamino)uracil + NADP+ <=> 5-Amino-6-(5'-phosphoribosylamino)uracil + NADPH + H+ (R03458, EC 1.1.1.193). Catalysed by 5-amino-6-(5-phosphoribosylamino)uracil reductase: ribd2 (BUMPG002_CDS00138).
4) 5-Amino-6-(5'-phospho-D-ribitylamino)uracil <=> 5-Amino-6-(1-D-ribitylamino)uracil. Reaction R07280. No gene is listed for this step.
5) New starting compound: D-Ribulose 5-phosphate <=> L-3,4-Dihydroxybutan-2-one 4-phosphate. D-Ribulose 5-phosphate <=> L-3,4-Dihydroxybutan-2-one 4-phosphate + Formate (R07281, EC 4.1.99.12). Catalysed by 3,4-dihydroxy 2-butanone 4-phosphate synthase: ribb (BUMPG002_CDS00532).
6) 5-Amino-6-(1-D-ribitylamino)uracil + L-3,4-Dihydroxybutan-2-one 4-phosphate <=> 6,7-Dimethyl-8-(D-ribityl)lumazine. 5-Amino-6-(1-D-ribitylamino)uracil + L-3,4-Dihydroxybutan-2-one 4-phosphate <=> 6,7-Dimethyl-8-(D-ribityl)lumazine + 2 H2O + Orthophosphate (R04457, EC 2.5.1.78). Catalysed by 6,7-dimethyl-8-ribityllumazine synthase: ribh (BUMPG002_CDS00141).
7) 6,7-Dimethyl-8-(D-ribityl)lumazine <=> Riboflavin. 2 6,7-Dimethyl-8-(D-ribityl)lumazine <=> Riboflavin + 5-Amino-6-(1-D-ribitylamino)uracil (R00066, EC 2.5.1.9). Catalysed by riboflavin synthase: ribe (BUMPG002_CDS00485).
8) Riboflavin <=> FMN. ATP + Riboflavin <=> ADP + FMN (R00549, EC 2.7.1.26). Catalysed by riboflavin kinase / FMN adenylyltransferase: ribf (BUMPG002_CDS00446).
9) FMN <=> FAD. ATP + FMN <=> Diphosphate + FAD (R00161, EC 2.7.7.2). Catalysed by riboflavin kinase / FMN adenylyltransferase: ribf.

[C5 isoprenoid biosynthesis, non-mevalonate pathway (module M00096, partly present)]
1) D-Glyceraldehyde 3-phosphate + Pyruvate <=> 1-Deoxy-D-xylulose 5-phosphate. Pyruvate + D-Glyceraldehyde 3-phosphate <=> 1-Deoxy-D-xylulose 5-phosphate + CO2 (R05636, EC 2.2.1.7). Catalysed by 1-deoxy-D-xylulose-5-phosphate synthase: dxs (BUMPG002_CDS00136).
2) 1-Deoxy-D-xylulose 5-phosphate <=> 2-C-Methyl-D-erythritol 4-phosphate. 2-C-Methyl-D-erythritol 4-phosphate + NADP+ <=> 1-Deoxy-D-xylulose 5-phosphate + NADPH + H+ (R05688, EC 1.1.1.267). Catalysed by 1-deoxy-D-xylulose-5-phosphate reductoisomerase: dxr (BUMPG002_CDS00360).
3) 2-C-Methyl-D-erythritol 4-phosphate <=> 4-(Cytidine 5'-diphospho)-2-C-methyl-D-erythritol. 2-C-Methyl-D-erythritol 4-phosphate + CTP <=> 4-(Cytidine 5'-diphospho)-2-C-methyl-D-erythritol + Diphosphate (R05633, EC 2.7.7.60). Catalysed by 2-C-methyl-D-erythritol 4-phosphate cytidylyltransferase: ispd (BUMPG002_CDS00179).
4) 4-(Cytidine 5'-diphospho)-2-C-methyl-D-erythritol <=> 2-Phospho-4-(cytidine 5'-diphospho)-2-C-methyl-D-erythritol. 4-(Cytidine 5'-diphospho)-2-C-methyl-D-erythritol + ATP <=> 2-Phospho-4-(cytidine 5'-diphospho)-2-C-methyl-D-erythritol + ADP (R05634, EC 2.7.1.148). Catalysed by 4-diphosphocytidyl-2-C-methyl-D-erythritol kinase: ipk (BUMPG002_CDS00426).
5) 2-Phospho-4-(cytidine 5'-diphospho)-2-C-methyl-D-erythritol <=> 2-C-Methyl-D-erythritol 2,4-cyclodiphosphate. 2-Phospho-4-(cytidine 5'-diphospho)-2-C-methyl-D-erythritol <=> 2-C-Methyl-D-erythritol 2,4-cyclodiphosphate + CMP (R05637, EC 4.6.1.12). Catalysed by 2-C-methyl-D-erythritol 2,4-cyclodiphosphate synthase: ispf (BUMPG002_CDS00180).
6) 2-C-Methyl-D-erythritol 2,4-cyclodiphosphate <=> 1-Hydroxy-2-methyl-2-butenyl 4-diphosphate. 2-C-Methyl-D-erythritol 2,4-cyclodiphosphate + 2 Reduced ferredoxin <=> 1-Hydroxy-2-methyl-2-butenyl 4-diphosphate + H2O + 2 Oxidized ferredoxin (R08689, EC 1.17.7.1). Catalysed by (E)-4-hydroxy-3-methylbut-2-enyl-diphosphate synthase: ispg (BUMPG002_CDS00311). Alternatively: 1-Hydroxy-2-methyl-2-butenyl 4-diphosphate + H2O + Oxidized flavodoxin <=> 2-C-Methyl-D-erythritol 2,4-cyclodiphosphate + Reduced flavodoxin (R10859, EC 1.17.7.3). Catalysed by (E)-4-hydroxy-3-methylbut-2-enyl-diphosphate synthase: ispg.
7) 1-Hydroxy-2-methyl-2-butenyl 4-diphosphate <=> Isopentenyl diphosphate. 1-Hydroxy-2-methyl-2-butenyl 4-diphosphate + 2 Reduced ferredoxin + 2 H+ <=> Isopentenyl diphosphate + 2 Oxidized ferredoxin + H2O (R05884, EC 1.17.7.4). Catalysed by 4-hydroxy-3-methylbut-2-en-1-yl diphosphate reductase: isph (BUMPG002_CDS00449).
8) Isopentenyl diphosphate <=> Dimethylallyl diphosphate. Reaction R01123. No gene is listed for this step.

[Pimeloyl-ACP biosynthesis, BioC-BioH pathway, malonyl-ACP => pimeloyl-ACP (module M00572, partly present)]
1) Malonyl-[acyl-carrier protein] <=> Malonyl-[acp] methyl ester. Reaction R09543. No gene is listed for this step.
2) Malonyl-[acp] methyl ester <=> 3-Ketoglutaryl-[acp] methyl ester. Malonyl-[acp] methyl ester + Malonyl-[acyl-carrier protein] <=> 3-Ketoglutaryl-[acp] methyl ester + CO2 + Acyl-carrier protein (R10115, EC 2.3.1.41). Catalysed by 3-oxoacyl-[acyl-carrier-protein] synthase I: fabb.
3) 3-Ketoglutaryl-[acp] methyl ester <=> 3-Hydroxyglutaryl-[acp] methyl ester. 3-Ketoglutaryl-[acp] methyl ester + NADPH + H+ <=> 3-Hydroxyglutaryl-[acp] methyl ester + NADP+ (R10116, EC 1.1.1.100). Catalysed by 3-oxoacyl-[acyl-carrier protein] reductase: fabg.
4) 3-Hydroxyglutaryl-[acp] methyl ester <=> Enoylglutaryl-[acp] methyl ester. 3-Hydroxyglutaryl-[acp] methyl ester <=> Enoylglutaryl-[acp] methyl ester + H2O (R10117, EC 4.2.1.59). Catalysed by 3-hydroxyacyl-[acyl-carrier-protein] dehydratase: yaet.
5) Enoylglutaryl-[acp] methyl ester <=> Glutaryl-[acp] methyl ester. Enoylglutaryl-[acp] methyl ester + NADPH + H+ <=> Glutaryl-[acp] methyl ester + NADP+ (R10118, EC 1.3.1.10). Catalysed by enoyl-[acyl-carrier protein] reductase I: fabi.
6) Glutaryl-[acp] methyl ester <=> 3-Ketopimeloyl-[acp] methyl ester. Glutaryl-[acp] methyl ester + Malonyl-[acyl-carrier protein] <=> 3-Ketopimeloyl-[acp] methyl ester + CO2 + Acyl-carrier protein (R10119, EC 2.3.1.41). Catalysed by 3-oxoacyl-[acyl-carrier-protein] synthase I: fabb.
7) 3-Ketopimeloyl-[acp] methyl ester <=> 3-Hydroxypimeloyl-[acp] methyl ester. 3-Ketopimeloyl-[acp] methyl ester + NADPH + H+ <=> 3-Hydroxypimeloyl-[acp] methyl ester + NADP+ (R10120, EC 1.1.1.100). Catalysed by 3-oxoacyl-[acyl-carrier protein] reductase: fabg.
8) 3-Hydroxypimeloyl-[acp] methyl ester <=> Enoylpimeloyl-[acp] methyl ester. 3-Hydroxypimeloyl-[acp] methyl ester <=> Enoylpimeloyl-[acp] methyl ester + H2O (R10121, EC 4.2.1.59). Catalysed by 3-hydroxyacyl-[acyl-carrier-protein] dehydratase: yaet.
9) Enoylpimeloyl-[acp] methyl ester <=> Pimeloyl-[acyl-carrier protein] methyl ester. Enoylpimeloyl-[acp] methyl ester + NADPH + H+ <=> Pimeloyl-[acyl-carrier protein] methyl ester + NADP+ (R10122, EC 1.3.1.10). Catalysed by enoyl-[acyl-carrier protein] reductase I: fabi.
10) Pimeloyl-[acyl-carrier protein] methyl ester <=> Pimeloyl-[acyl-carrier protein]. Reaction R09725. No gene is listed for this step.

[Tetrahydrofolate biosynthesis, GTP => THF (module M00126, partly present)]
1) GTP <=> Formamidopyrimidine nucleoside triphosphate. Reaction R00428 (fole), as in step 1 of module M00988.
2) Formamidopyrimidine nucleoside triphosphate <=> 2,5-Diaminopyrimidine nucleoside triphosphate. Reaction R05046 (fole), as in step 2 of module M00988.
3) 2,5-Diaminopyrimidine nucleoside triphosphate <=> 2,5-Diamino-6-(5'-triphosphoryl-3',4'-trihydroxy-2'-oxopentyl)-amino-4-oxopyrimidine. Reaction R05048 (fole), as in step 3 of module M00988.
4) 2,5-Diamino-6-(5'-triphosphoryl-3',4'-trihydroxy-2'-oxopentyl)-amino-4-oxopyrimidine <=> 7,8-Dihydroneopterin 3'-triphosphate. Reaction R04639 (fole), as in step 4 of module M00988.
5) 7,8-Dihydroneopterin 3'-triphosphate <=> Dihydroneopterin phosphate. Reaction R04638. No gene is listed for this step.
6) Dihydroneopterin phosphate <=> 7,8-Dihydroneopterin. Reaction R04621. No gene is listed for this step.
7) 7,8-Dihydroneopterin <=> 6-(Hydroxymethyl)-7,8-dihydropterin. Reaction R03504. No gene is listed for this step.
8) 6-(Hydroxymethyl)-7,8-dihydropterin <=> 6-Hydroxymethyl-7,8-dihydropterin diphosphate. Reaction R03503. No gene is listed for this step.
9) From the product of step 7: 6-(Hydroxymethyl)-7,8-dihydropterin <=> Dihydropteroate. Reaction R03066. No gene is listed for this step.
10) From the product of step 8: 6-Hydroxymethyl-7,8-dihydropterin diphosphate <=> Dihydropteroate. Reaction R03067. No gene is listed for this step.
11) Dihydropteroate <=> Dihydrofolate. ATP + Dihydropteroate + L-Glutamate <=> ADP + Orthophosphate + Dihydrofolate (R02237, EC 6.3.2.12, 6.3.2.17). Catalysed by dihydrofolate synthase / folylpolyglutamate synthase: folc (BUMPG002_CDS00428).
12) Dihydrofolate <=> Tetrahydrofolate. Tetrahydrofolate + NAD+ <=> Dihydrofolate + NADH + H+ (R00936, EC 1.5.1.3). Catalysed by dihydrofolate reductase: fola (BUMPG002_CDS00453). Alternatively: Tetrahydrofolate + NADP+ <=> Dihydrofolate + NADPH + H+ (R00939, EC 1.5.1.3). Catalysed by dihydrofolate reductase: fola.

[Siroheme biosynthesis, glutamyl-tRNA => siroheme (module M00846, partly present)]
1) L-Glutamyl-tRNA(Glu) <=> (S)-4-Amino-5-oxopentanoate. Reaction R04109. No gene is listed for this step.
2) (S)-4-Amino-5-oxopentanoate <=> 5-Aminolevulinate. Reaction R02272. No gene is listed for this step.
3) 5-Aminolevulinate <=> Porphobilinogen. Reaction R00036. No gene is listed for this step.
4) Porphobilinogen <=> Hydroxymethylbilane. 4 Porphobilinogen + H2O <=> Hydroxymethylbilane + 4 Ammonia (R00084, EC 2.5.1.61). Catalysed by hydroxymethylbilane synthase: hemc (BUMPG002_CDS00014).
5) Hydroxymethylbilane <=> Uroporphyrinogen III. Hydroxymethylbilane <=> Uroporphyrinogen III + H2O (R03165, EC 4.2.1.75). Catalysed by uroporphyrinogen-III synthase: hemd (BUMPG002_CDS00013).
6) Uroporphyrinogen III <=> Precorrin 2. 2 S-Adenosyl-L-methionine + Uroporphyrinogen III <=> 2 S-Adenosyl-L-homocysteine + Precorrin 2 (R03194, EC 2.1.1.107). Catalysed by uroporphyrin-III C-methyltransferase / precorrin-2 dehydrogenase / sirohydrochlorin ferrochelatase: cysg (BUMPG002_CDS00174).
7) Precorrin 2 <=> Sirohydrochlorin. Precorrin 2 + NAD+ <=> Sirohydrochlorin + NADH + H+ (R03947, EC 1.3.1.76). Catalysed by uroporphyrin-III C-methyltransferase / precorrin-2 dehydrogenase / sirohydrochlorin ferrochelatase: cysg.
8) Sirohydrochlorin <=> Siroheme. Siroheme + 2 H+ <=> Fe2+ + Sirohydrochlorin (R02864, EC 4.99.1.4). Catalysed by uroporphyrin-III C-methyltransferase / precorrin-2 dehydrogenase / sirohydrochlorin ferrochelatase: cysg.

[Tryptophan biosynthesis, chorismate => tryptophan (module M00023, partly present)]
1) Chorismate <=> Anthranilate. Reaction R00985 or R00986. No gene is listed for this step.
2) Anthranilate <=> N-(5-Phospho-D-ribosyl)anthranilate. N-(5-Phospho-D-ribosyl)anthranilate + Diphosphate <=> Anthranilate + 5-Phospho-alpha-D-ribose 1-diphosphate (R01073, EC 2.4.2.18). Catalysed by anthranilate phosphoribosyltransferase: trpd (BUMPG002_CDS00318).
3) N-(5-Phospho-D-ribosyl)anthranilate <=> 1-(2-Carboxyphenylamino)-1-deoxy-D-ribulose 5-phosphate (R03509, EC 5.3.1.24). Catalysed by indole-3-glycerol phosphate synthase / phosphoribosylanthranilate isomerase: trpc (BUMPG002_CDS00319).
4) 1-(2-Carboxyphenylamino)-1-deoxy-D-ribulose 5-phosphate <=> Indoleglycerol phosphate. 1-(2-Carboxyphenylamino)-1-deoxy-D-ribulose 5-phosphate <=> Indoleglycerol phosphate + CO2 + H2O (R03508, EC 4.1.1.48). Catalysed by indole-3-glycerol phosphate synthase / phosphoribosylanthranilate isomerase: trpc.
5) Indoleglycerol phosphate <=> L-Tryptophan. L-Serine + Indoleglycerol phosphate <=> L-Tryptophan + D-Glyceraldehyde 3-phosphate + H2O (R02722, EC 4.2.1.20). Catalysed by tryptophan synthase alpha chain: trpa (BUMPG002_CDS00321); tryptophan synthase beta chain: trpb (BUMPG002_CDS00320).

[Deoxyribonucleotide biosynthesis, ADP/GDP/CDP/UDP => dATP/dGTP/dCTP/dUTP (module M00053, partly present)]
1) ADP <=> dADP. dADP + Thioredoxin disulfide + H2O <=> Thioredoxin + ADP (R02017, EC 1.17.4.1). Catalysed by ribonucleoside-diphosphate reductase alpha chain: nrda (BUMPG002_CDS00417); ribonucleoside-diphosphate reductase beta chain: nrdb (BUMPG002_CDS00418).
2) dADP <=> dATP. Reaction R01137. No gene is listed for this step.
3) New starting compound: GDP <=> dGDP. dGDP + Thioredoxin disulfide + H2O <=> GDP + Thioredoxin (R02019, EC 1.17.4.1). Catalysed by ribonucleoside-diphosphate reductase alpha chain: nrda; ribonucleoside-diphosphate reductase beta chain: nrdb.
4) dGDP <=> dGTP. Reaction R01857. No gene is listed for this step.
5) New starting compound: CDP <=> dCDP. dCDP + Thioredoxin disulfide + H2O <=> Thioredoxin + CDP (R02024, EC 1.17.4.1). Catalysed by ribonucleoside-diphosphate reductase alpha chain: nrda; ribonucleoside-diphosphate reductase beta chain: nrdb.
6) dCDP <=> dCTP. Reaction R02326. No gene is listed for this step.
7) New starting compound: UDP <=> dUDP. dUDP + Thioredoxin disulfide + H2O <=> Thioredoxin + UDP (R02018, EC 1.17.4.1). Catalysed by ribonucleoside-diphosphate reductase alpha chain: nrda; ribonucleoside-diphosphate reductase beta chain: nrdb.
8) dUDP <=> dUTP. Reaction R02331. No gene is listed for this step.

[Pyrimidine deoxyribonucleotide biosynthesis, UDP => dTTP (module M00938, partly present)]
1) UDP <=> dUDP. Reaction R02018 (nrda, nrdb), as in step 7 of module M00053.
2) dUDP <=> dUTP. Reaction R02331. No gene is listed for this step.
3) dUTP <=> dUMP. dUTP + H2O <=> dUMP + Diphosphate (R02100, EC 3.6.1.23). Catalysed by dUTP diphosphatase: dut (BUMPG002_CDS00045).
4) dUMP <=> dTMP. dUMP + 5,10-Methylenetetrahydrofolate <=> Dihydrofolate + dTMP (R02101, EC 2.1.1.45). Catalysed by thymidylate synthase: thya (BUMPG002_CDS00159).
5) dTMP <=> dTDP. ATP + dTMP <=> ADP + dTDP (R02094, EC 2.7.4.9). Catalysed by dTMP kinase: tmk (BUMPG002_CDS00244).
6) dTDP <=> dTTP. Reaction R02093. No gene is listed for this step.

[Adenine ribonucleotide biosynthesis, IMP => ADP,ATP (module M00049, partly present)]
1) IMP <=> N6-(1,2-Dicarboxyethyl)-AMP. GTP + IMP + L-Aspartate <=> GDP + Orthophosphate + N6-(1,2-Dicarboxyethyl)-AMP (R01135, EC 6.3.4.4). Catalysed by adenylosuccinate synthase: pura (BUMPG002_CDS00039).
2) N6-(1,2-Dicarboxyethyl)-AMP <=> AMP. N6-(1,2-Dicarboxyethyl)-AMP <=> Fumarate + AMP (R01083, EC 4.3.2.2). Catalysed by adenylosuccinate lyase: purb (BUMPG002_CDS00334).
3) AMP <=> ADP. ATP + AMP <=> 2 ADP (R00127, EC 2.7.4.3). Catalysed by adenylate kinase: adk (BUMPG002_CDS00114).
4) ADP <=> ATP. Reaction R00331. No gene is listed for this step.

[Pyrimidine ribonucleotide biosynthesis, UMP => UDP/UTP,CDP/CTP (module M00052, partly present)]
1) UMP <=> UDP. ATP + UMP <=> ADP + UDP (R00158, EC 2.7.4.22). Catalysed by uridylate kinase: pyrh (BUMPG002_CDS00362).
2) UDP <=> UTP. Reaction R00156. No gene is listed for this step.
3) UTP <=> CTP. ATP + UTP + Ammonia <=> ADP + Orthophosphate + CTP (R00571, EC 6.3.4.2). Catalysed by CTP synthase: pyrg (BUMPG002_CDS00185). Alternatively: ATP + UTP + L-Glutamine + H2O <=> ADP + Orthophosphate + CTP + L-Glutamate (R00573, EC 6.3.4.2). Catalysed by CTP synthase: pyrg.
4) CTP <=> CDP. Reaction R00570. No gene is listed for this step.

[C1-unit interconversion, prokaryotes (module M00140, partly present)]
1) Tetrahydrofolate <=> 5,10-Methylenetetrahydrofolate. 5,10-Methylenetetrahydrofolate + Glycine + H2O <=> Tetrahydrofolate + L-Serine (R00945, EC 2.1.2.1). Catalysed by glycine hydroxymethyltransferase: glya (BUMPG002_CDS00309).
2) 5,10-Methylenetetrahydrofolate <=> 5,10-Methenyltetrahydrofolate. 5,10-Methylenetetrahydrofolate + NADP+ <=> 5,10-Methenyltetrahydrofolate + NADPH (R01220, EC 1.5.1.5). Catalysed by methylenetetrahydrofolate dehydrogenase (NADP+) / methenyltetrahydrofolate cyclohydrolase: fold (BUMPG002_CDS00113).
3) 5,10-Methenyltetrahydrofolate <=> 10-Formyltetrahydrofolate. 5,10-Methenyltetrahydrofolate + H2O <=> 10-Formyltetrahydrofolate + H+ (R01655, EC 3.5.4.9). Catalysed by methylenetetrahydrofolate dehydrogenase (NADP+) / methenyltetrahydrofolate cyclohydrolase: fold.
4) 10-Formyltetrahydrofolate <=> Tetrahydrofolate. Reaction R00943. No gene is listed for this step.

[Biotin biosynthesis, pimeloyl-ACP/CoA => biotin (module M00123, partly present)]
1) Pimeloyl-[acyl-carrier protein] <=> 8-Amino-7-oxononanoate. Reaction R10124. No gene is listed for this step.
2) New starting compound: Pimeloyl-CoA <=> 8-Amino-7-oxononanoate. Reaction R03210. No gene is listed for this step.
3) 8-Amino-7-oxononanoate <=> 7,8-Diaminononanoate. S-Adenosyl-L-methionine + 8-Amino-7-oxononanoate <=> S-Adenosyl-4-methylthio-2-oxobutanoate + 7,8-Diaminononanoate (R03231, EC 2.6.1.62). Catalysed by adenosylmethionine---8-amino-7-oxononanoate aminotransferase: bioa (BUMPG002_CDS00306).
4) 7,8-Diaminononanoate <=> Dethiobiotin. ATP + 7,8-Diaminononanoate + CO2 <=> ADP + Orthophosphate + Dethiobiotin (R03182, EC 6.3.3.3). Catalysed by dethiobiotin synthetase: biod (BUMPG002_CDS00308).
5) Dethiobiotin <=> Biotin. Dethiobiotin + Sulfur donor + 2 S-Adenosyl-L-methionine + 2 e- + 2 H+ <=> Biotin + 2 L-Methionine + 2 5'-Deoxyadenosine (R01078, EC 2.8.1.6). Catalysed by biotin synthase: biob (BUMPG002_CDS00307).

[Isoleucine biosynthesis, pyruvate => 2-oxobutanoate (module M00535, partly present)]
1) Pyruvate <=> (R)-2-Methylmalate. Reaction R07399. No gene is listed for this step.
2) (R)-2-Methylmalate <=> 2-Methylmaleate. (R)-2-Methylmalate <=> 2-Methylmaleate + H2O (R03896, EC 4.2.1.35). Catalysed by 3-isopropylmalate/(R)-2-methylmalate dehydratase large subunit: leuC; 3-isopropylmalate/(R)-2-methylmalate dehydratase small subunit: leuD.
3) 2-Methylmaleate <=> D-erythro-3-Methylmalate. 2-Methylmaleate + H2O <=> D-erythro-3-Methylmalate (R03898, EC 4.2.1.35). Catalysed by 3-isopropylmalate/(R)-2-methylmalate dehydratase large subunit: leuC; 3-isopropylmalate/(R)-2-methylmalate dehydratase small subunit: leuD.
4) D-erythro-3-Methylmalate <=> 2-Oxobutanoate. 2-Oxobutanoate + CO2 + NADH + H+ <=> D-erythro-3-Methylmalate + NAD+ (R00994, EC 1.1.1.85). Catalysed by 3-isopropylmalate dehydrogenase: leuB.

[C10-C20 isoprenoid biosynthesis, bacteria (module M00364, partly present)]
1) Dimethylallyl diphosphate + Isopentenyl diphosphate <=> Geranyl diphosphate. Dimethylallyl diphosphate + Isopentenyl diphosphate <=> Diphosphate + Geranyl diphosphate (R01658, EC 2.5.1.1). Catalysed by farnesyl diphosphate synthase: ispa (BUMPG002_CDS00135).
2) Geranyl diphosphate + Isopentenyl diphosphate <=> trans,trans-Farnesyl diphosphate. Geranyl diphosphate + Isopentenyl diphosphate <=> Diphosphate + trans,trans-Farnesyl diphosphate (R02003, EC 2.5.1.10). Catalysed by farnesyl diphosphate synthase: ispa.
3) trans,trans-Farnesyl diphosphate + Isopentenyl diphosphate <=> Geranylgeranyl diphosphate. Reaction R02061. No gene is listed for this step.

[Polyamine biosynthesis, arginine => agmatine => putrescine => spermidine (module M00133, partly present)]
1) L-Arginine <=> Agmatine. Reaction R00566. No gene is listed for this step.
2) Agmatine <=> Putrescine. Reaction R01157. No gene is listed for this step.
3) New starting compound: S-Adenosyl-L-methionine <=> S-Adenosylmethioninamine. S-Adenosyl-L-methionine + H+ <=> S-Adenosylmethioninamine + CO2 (R00178, EC 4.1.1.50). Catalysed by S-adenosylmethionine decarboxylase: sped (BUMPG002_CDS00387).
4) S-Adenosylmethioninamine + Putrescine <=> Spermidine. S-Adenosylmethioninamine + Putrescine <=> 5'-Methylthioadenosine + Spermidine (R01920, EC 2.5.1.16). Catalysed by spermidine synthase: spee (BUMPG002_CDS00386).

[Further reactions]
  Malonyl-CoA + Acyl-carrier protein <=> Malonyl-[acyl-carrier protein]. Malonyl-CoA + Acyl-carrier protein <=> CoA + Malonyl-[acyl-carrier protein] (R01626, EC 2.3.1.39). Catalysed by [acyl-carrier-protein] S-malonyltransferase: fabd (BUMPG002_CDS00247).
  L-Methionine <=> S-Adenosyl-L-methionine. Orthophosphate + Diphosphate + S-Adenosyl-L-methionine <=> ATP + L-Methionine + H2O (R00177, EC 2.5.1.6). Catalysed by S-adenosylmethionine synthetase: metk (BUMPG002_CDS00191).
  5'-Methylthioadenosine <=> 5-Methylthio-D-ribose. 5'-Methylthioadenosine + H2O <=> Adenine + 5-Methylthio-D-ribose (R01401, EC 3.2.2.9). Catalysed by adenosylhomocysteine nucleosidase: pfs (BUMPG002_CDS00385).
  1-(5'-Phosphoribosyl)-5-amino-4-(N-succinocarboxamide)-imidazole <=> 1-(5'-Phosphoribosyl)-5-amino-4-imidazolecarboxamide. 1-(5'-Phosphoribosyl)-5-amino-4-(N-succinocarboxamide)-imidazole <=> Fumarate + 1-(5'-Phosphoribosyl)-5-amino-4-imidazolecarboxamide (R04559, EC 4.3.2.2). Catalysed by adenylosuccinate lyase: purb.
  1-(5'-Phosphoribosyl)-5-amino-4-imidazolecarboxamide <=> 1-(5'-Phosphoribosyl)-5-formamido-4-imidazolecarboxamide. 10-Formyltetrahydrofolate + 1-(5'-Phosphoribosyl)-5-amino-4-imidazolecarboxamide <=> Tetrahydrofolate + 1-(5'-Phosphoribosyl)-5-formamido-4-imidazolecarboxamide (R04560, EC 2.1.2.3). Catalysed by phosphoribosylaminoimidazolecarboxamide formyltransferase / IMP cyclohydrolase: purh (BUMPG002_CDS00556).
  1-(5'-Phosphoribosyl)-5-formamido-4-imidazolecarboxamide <=> IMP. IMP + H2O <=> 1-(5'-Phosphoribosyl)-5-formamido-4-imidazolecarboxamide (R01127, EC 3.5.4.10). Catalysed by phosphoribosylaminoimidazolecarboxamide formyltransferase / IMP cyclohydrolase: purh.
  D-Fructose 6-phosphate <=> D-Fructose 1,6-bisphosphate. ATP + D-Fructose 6-phosphate <=> ADP + D-Fructose 1,6-bisphosphate (R00756, EC 2.7.1.11). Catalysed by 6-phosphofructokinase 1: pfka (BUMPG002_CDS00292).
  L-Glutamate <=> L-Glutamyl-tRNA(Glu). tRNA(Glu) + L-Glutamate + ATP <=> L-Glutamyl-tRNA(Glu) + Diphosphate + AMP (R05578, EC 6.1.1.17). Catalysed by glutamyl-tRNA synthetase: gltx (BUMPG002_CDS00523).
  Glycine <=> Ammonia. Glycine + Tetrahydrofolate + NAD+ <=> 5,10-Methylenetetrahydrofolate + Ammonia + CO2 + NADH + H+ (R01221, EC 1.4.1.27). Catalysed by dihydrolipoyl dehydrogenase: lpda (BUMPG002_CDS00388).
